One subsystem of AGORA2 Corynebacterium variabile Mu292, a genome-scale metabolic model of Corynebacterium variabile Mu292, version 2.01: 119 reactions and 15 genes.

1. myristoyl-1-acylglycerol-3-phosphate O-acyltransferase, EC 2.3.1.51
   1-tetradecanoyl-sn-glycerol 3-phosphate + Tetradecanoyl-CoA (n-C14:0CoA) -> Coenzyme A + 1,2-ditetradecanoyl-sn-glycerol 3-phosphate  (cytosol)
   Genes: CVAR292_RS02835 or CVAR292_RS14020

2. CDP-diacylglycerol synthetase (n-C14:0), EC 2.7.7.41
   CTP + proton + 1,2-ditetradecanoyl-sn-glycerol 3-phosphate -> CDP-1,2-ditetradecanoylglycerol + Diphosphate  (cytosol)
   Genes: CVAR292_RS11365

3. Phosphatidylglycerol synthase (n-C14:0), EC 2.7.8.5
   CDP-1,2-ditetradecanoylglycerol + Glycerol 3-phosphate -> CMP + proton + Phosphatidylglycerophosphate (ditetradecanoyl, n-C14:0)  (cytosol)
   Genes: CVAR292_RS04145 or CVAR292_RS03770

4. palmitoyl-1-acylglycerol-3-phosphate O-acyltransferase, EC 2.3.1.51
   1-hexadecanoyl-sn-glycerol 3-phosphate + Palmitoyl-CoA (n-C16:0CoA) -> Coenzyme A + 1,2-dihexadecanoyl-sn-glycerol 3-phosphate  (cytosol)
   Genes: CVAR292_RS02835 or CVAR292_RS14020

5. CDP-diacylglycerol synthetase (n-C16:0), EC 2.7.7.41
   CTP + proton + 1,2-dihexadecanoyl-sn-glycerol 3-phosphate -> CDP-1,2-dihexadecanoylglycerol + Diphosphate  (cytosol)
   Genes: CVAR292_RS11365

6. Phosphatidylglycerol synthase (n-C16:0), EC 2.7.8.5
   CDP-1,2-dihexadecanoylglycerol + Glycerol 3-phosphate -> CMP + proton + Phosphatidylglycerophosphate (dihexadecanoyl, n-C16:0)  (cytosol)
   Genes: CVAR292_RS03770 or CVAR292_RS04145

7. stearoyl-1-acylglycerol-3-phosphate O-acyltransferase, EC 2.3.1.51
   1-octadecanoyl-sn-glycerol 3-phosphate + Stearoyl-CoA (n-C18:0CoA) -> Coenzyme A + 1,2-dioctadecanoyl-sn-glycerol 3-phosphate  (cytosol)
   Genes: CVAR292_RS14020 or CVAR292_RS02835

8. CDP-diacylglycerol synthetase (n-C18:0), EC 2.7.7.41
   CTP + proton + 1,2-dioctadecanoyl-sn-glycerol 3-phosphate -> CDP-1,2-dioctadecanoylglycerol + Diphosphate  (cytosol)
   Genes: CVAR292_RS11365

9. Phosphatidylglycerol synthase (n-C18:0), EC 2.7.8.5
   CDP-1,2-dioctadecanoylglycerol + Glycerol 3-phosphate -> CMP + proton + Phosphatidylglycerophosphate (dioctadecanoyl, n-C18:0)  (cytosol)
   Genes: CVAR292_RS03770 or CVAR292_RS04145

10. phosphatidylglycerol phosphate phosphatase (n-C18:0), EC 3.1.3.27
   Water + Phosphatidylglycerophosphate (dioctadecanoyl, n-C18:0) -> Phosphatidylglycerol (dioctadecanoyl, n-C18:0) + hydrogenphosphate  (cytosol)

11. stearoyl-cardiolipin synthase, EC 2.7.8.-
   2 Phosphatidylglycerol (dioctadecanoyl, n-C18:0) <-> cardiolipin (tetraoctadecanoyl, n-C18:0) + Glycerol  (cytosol)
   Genes: CVAR292_RS10630

12. myristoyl-cardiolipin synthase, EC 2.7.8.-
   2 Phosphatidylglycerol (ditetradecanoyl, n-C14:0) <-> cardiolipin (tetratetradecanoyl, n-C14:0) + Glycerol  (cytosol)
   Genes: CVAR292_RS10630

13. palmitoyl-cardiolipin synthase, EC 2.7.8.-
   2 Phosphatidylglycerol (dihexadecanoyl, n-C16:0) <-> cardiolipin (tetrahexadecanoyl, n-C16:0) + Glycerol  (cytosol)
   Genes: CVAR292_RS10630

14. anteisopentadecanoyl-cardiolipin synthase, EC 2.7.8.-
   2 Phosphatidylglycerol (12-methyl-tetradecanoyl, anteiso-C15) <-> cardiolipin (12-methyl-tetradecanoyl, anteiso-C15) + Glycerol  (cytosol)
   Genes: CVAR292_RS10630

15. anteisoheptadecanoyl-cardiolipin synthase, EC 2.7.8.-
   2 Phosphatidylglycerol (14-methyl-hexadecanoyl, anteiso-C17) <-> cardiolipin (14-methyl-hexadecanoyl, anteiso-C17) + Glycerol  (cytosol)
   Genes: CVAR292_RS10630

16. isotetradecanoyl-cardiolipin synthase, EC 2.7.8.-
   2 Phosphatidylglycerol (12-methyltridecanoyl, iso-C14) <-> cardiolipin (12-methyl-tridecanoyl, iso-C14) + Glycerol  (cytosol)
   Genes: CVAR292_RS10630

17. isopentadecanoyl-cardiolipin synthase, EC 2.7.8.-
   2 Phosphatidylglycerol (13-methyltetradecanoyl, iso-C15) <-> cardiolipin (13-methyl-tetradecanoyl, iso-C15) + Glycerol  (cytosol)
   Genes: CVAR292_RS10630

18. isohexadecanoyl-cardiolipin synthase, EC 2.7.8.-
   2 Phosphatidylglycerol (14-methylpentadecanoyl, iso-C16) <-> cardiolipin (14-methyl-pentadecanoyl, iso-C16) + Glycerol  (cytosol)
   Genes: CVAR292_RS10630

19. isoheptadecanoyl-cardiolipin synthase, EC 2.7.8.-
   2 Phosphatidylglycerol (15-methyl-hexadecanoyl, iso-C17) <-> cardiolipin (15-methyl-hexadecanoyl, iso-C17) + Glycerol  (cytosol)
   Genes: CVAR292_RS10630

20. Glycerol dehydrogenase, EC 1.1.1.6
   Glycerol + Nicotinamide adenine dinucleotide -> glycerone + proton + Nicotinamide adenine dinucleotide - reduced  (cytosol)
   Genes: CVAR292_RS07260

21. dihydroxyacetone kinase, EC 2.7.1.29
   ATP + glycerone -> ADP + Dihydroxyacetone phosphate + proton  (cytosol)
   Genes: CVAR292_RS06210

22. Alkaline Phosphatase, EC 3.1.3.1
   Dihydroxyacetone phosphate + Water -> glycerone + hydrogenphosphate  (cytosol)
   Genes: CVAR292_RS07525

23. Glycerol-3-Phosphate Dehydrogenase (NAD), EC 1.1.1.94
   Glycerol 3-phosphate + Nicotinamide adenine dinucleotide <-> Dihydroxyacetone phosphate + proton + Nicotinamide adenine dinucleotide - reduced  (cytosol)
   Genes: CVAR292_RS11125

24. Glycerol Kinase, EC 2.7.1.30
   ATP + Glycerol -> ADP + Glycerol 3-phosphate + proton  (cytosol)
   Genes: CVAR292_RS00490

25. anteisoheptadecanoyl-glycerol-3-phosphate O-acyltransferase, EC 2.3.1.15
   fa12coa,Anteiso-C17:0 CoA Anteisoheptadecanoyl-CoA + Glycerol 3-phosphate -> 1-anteisoheptadecanoyl-sn-glycerol 3-phosphate (14-methyl-hexadecanoyl, anteiso-C17) + Coenzyme A  (cytosol)

26. anteisoheptadecanoyl-1-acylglycerol-3-phosphate O-acyltransferase, EC 2.3.1.51
   1-anteisoheptadecanoyl-sn-glycerol 3-phosphate (14-methyl-hexadecanoyl, anteiso-C17) + fa12coa,Anteiso-C17:0 CoA Anteisoheptadecanoyl-CoA -> Coenzyme A + 1,2-dianteisoheptadecanoyl-sn-glycerol 3-phosphate (14-methyl-hexadecanoyl, anteiso-C17)  (cytosol)
   Genes: CVAR292_RS02835 or CVAR292_RS14020

27. anteisoheptadecanoyl-phosphatidate cytidylyltransferase, EC 2.7.7.41
   CTP + proton + 1,2-dianteisoheptadecanoyl-sn-glycerol 3-phosphate (14-methyl-hexadecanoyl, anteiso-C17) -> CDP-1,2-dianteisoheptadecanoylglycerol (14-methyl-hexadecanoyl, anteiso-C17) + Diphosphate  (cytosol)
   Genes: CVAR292_RS11365

28. anteisoheptadecanoyl-CDPdiacylglycerolsn-glycerol-3-phosphate 3-phosphatidyltransferase, EC 2.7.8.5
   CDP-1,2-dianteisoheptadecanoylglycerol (14-methyl-hexadecanoyl, anteiso-C17) + Glycerol 3-phosphate -> CMP + proton + Phosphatidylglycerophosphate (14-methyl-hexadecanoyl, anteiso-C17)  (cytosol)
   Genes: CVAR292_RS03770 or CVAR292_RS04145

29. anteisoheptadecanoyl-Phosphatidylglycerophosphate phosphohydrolase, EC 3.1.3.27
   Water + Phosphatidylglycerophosphate (14-methyl-hexadecanoyl, anteiso-C17) -> Phosphatidylglycerol (14-methyl-hexadecanoyl, anteiso-C17) + hydrogenphosphate  (cytosol)

30. anteisoheptadecanoyl-CDPdiacylglycerol-serine O-phosphatidyltransferase, EC 2.7.8.8
   CDP-1,2-dianteisoheptadecanoylglycerol (14-methyl-hexadecanoyl, anteiso-C17) + L-serine -> CMP + proton + Phosphatidylserine (14-methyl-hexadecanoyl, anteiso-C17)  (cytosol)

31. anteisoheptadecanoyl-phosphatidylserine decarboxylase, EC 4.1.1.65
   proton + Phosphatidylserine (14-methyl-hexadecanoyl, anteiso-C17) -> Carbon dioxide + Phosphatidylethanolamine (14-methyl-hexadecanoyl, anteiso-C17)  (cytosol)

32. anteisoheptadecanoyl-phosphatidic acid phosphatase, EC 3.1.3.4
   Water + 1,2-dianteisoheptadecanoyl-sn-glycerol 3-phosphate (14-methyl-hexadecanoyl, anteiso-C17) -> 1,2-Dianteisoheptadecanoyl-sn-glycerol + hydrogenphosphate  (cytosol)

33. anteisoheptadecanoyl-UDP-glucosyltransferase (monoglucosyl)
   1,2-Dianteisoheptadecanoyl-sn-glycerol + UDPglucose <-> proton + Monoglucosyl-1,2 dianteisoheptadecanoylglycerol + UDP  (cytosol)

34. anteisoheptadecanoyl-UDP-glucosyltransferase (diglucosyl)
   Monoglucosyl-1,2 dianteisoheptadecanoylglycerol + UDPglucose <-> Diglucosyl-1,2 dianteisoheptadecanoylglycerol + proton + UDP  (cytosol)

35. isoheptadecanoyl-glycerol-3-phosphate O-acyltransferase, EC 2.3.1.15
   Glycerol 3-phosphate + fa11coa, Iso-C17:0 CoA Isoheptadecanoyl-CoA -> 1-isoheptadecanoyl-sn-glycerol 3-phosphate (15-methyl-hexadecanoyl, iso-C17) + Coenzyme A  (cytosol)

36. isoheptadecanoyl-1-acylglycerol-3-phosphate O-acyltransferase, EC 2.3.1.51
   1-isoheptadecanoyl-sn-glycerol 3-phosphate (15-methyl-hexadecanoyl, iso-C17) + fa11coa, Iso-C17:0 CoA Isoheptadecanoyl-CoA -> Coenzyme A + 1,2-diisoheptadecanoyl-sn-glycerol 3-phosphate (15-methyl-hexadecanoyl, iso-C17)  (cytosol)
   Genes: CVAR292_RS14020 or CVAR292_RS02835

37. isoheptadecanoyl-phosphatidate cytidylyltransferase, EC 2.7.7.41
   CTP + proton + 1,2-diisoheptadecanoyl-sn-glycerol 3-phosphate (15-methyl-hexadecanoyl, iso-C17) -> CDP-1,2-diisoheptadecanoylglycerol (15-methyl-hexadecanoyl, iso-C17) + Diphosphate  (cytosol)
   Genes: CVAR292_RS11365

38. isoheptadecanoyl-CDPdiacylglycerolsn-glycerol-3-phosphate 3-phosphatidyltransferase, EC 2.7.8.5
   CDP-1,2-diisoheptadecanoylglycerol (15-methyl-hexadecanoyl, iso-C17) + Glycerol 3-phosphate -> CMP + proton + Phosphatidylglycerophosphate (15-methyl-hexadecanoyl, iso-C17)  (cytosol)
   Genes: CVAR292_RS03770 or CVAR292_RS04145

39. isoheptadecanoyl-Phosphatidylglycerophosphate phosphohydrolase, EC 3.1.3.27
   Water + Phosphatidylglycerophosphate (15-methyl-hexadecanoyl, iso-C17) -> Phosphatidylglycerol (15-methyl-hexadecanoyl, iso-C17) + hydrogenphosphate  (cytosol)

40. isoheptadecanoyl-CDPdiacylglycerol-serine O-phosphatidyltransferase, EC 2.7.8.8
   CDP-1,2-diisoheptadecanoylglycerol (15-methyl-hexadecanoyl, iso-C17) + L-serine -> CMP + proton + Phosphatidylserine (15-methyl-hexadecanoyl, iso-C17)  (cytosol)

41. isoheptadecanoyl-phosphatidylserine decarboxylase, EC 4.1.1.65
   proton + Phosphatidylserine (15-methyl-hexadecanoyl, iso-C17) -> Carbon dioxide + Phosphatidylethanolamine (15-methyl-hexadecanoyl, iso-C17)  (cytosol)

42. isoheptadecanoyl-phosphatidic acid phosphatase, EC 3.1.3.4
   Water + 1,2-diisoheptadecanoyl-sn-glycerol 3-phosphate (15-methyl-hexadecanoyl, iso-C17) -> 1,2-Diisoheptadecanoyl-sn-glycerol + hydrogenphosphate  (cytosol)

43. glycerol-3-phosphate cytidylyltransferase, EC 2.7.7.39
   CTP + Glycerol 3-phosphate + proton -> CDPglycerol + Diphosphate  (cytosol)

44. glycerol-3-phosphate dehydrogenase (NADP), EC 1.1.1.94
   Glycerol 3-phosphate + Nicotinamide adenine dinucleotide phosphate -> Dihydroxyacetone phosphate + proton + Nicotinamide adenine dinucleotide phosphate - reduced  (cytosol)
   Genes: CVAR292_RS11125

45. Phosphatidylglycerol synthase (n-C12:0), EC 2.7.8.5
   CDP-1,2-didodecanoylglycerol + Glycerol 3-phosphate -> CMP + proton + Phosphatidylglycerophosphate (didodecanoyl, n-C12:0)  (cytosol)
   Genes: CVAR292_RS04145 or CVAR292_RS03770

46. Phosphatidylglycerol synthase (n-C14:1), EC 2.7.8.5
   CDP-1,2-ditetradec-7-enoylglycerol + Glycerol 3-phosphate -> CMP + proton + Phosphatidylglycerophosphate (ditetradec-7-enoyl, n-C14:1)  (cytosol)
   Genes: CVAR292_RS03770 or CVAR292_RS04145

47. Phosphatidylglycerol synthase (n-C16:1), EC 2.7.8.5
   CDP-1,2-dihexadec-9-enoylglycerol + Glycerol 3-phosphate -> CMP + proton + Phosphatidylglycerophosphate (dihexadec-9-enoyl, n-C16:1)  (cytosol)
   Genes: CVAR292_RS04145 or CVAR292_RS03770

48. Phosphatidylglycerol synthase (n-C18:1), EC 2.7.8.5
   CDP-1,2-dioctadec-11-enoylglycerol + Glycerol 3-phosphate -> CMP + proton + Phosphatidylglycerophosphate (dioctadec-11-enoyl, n-C18:1)  (cytosol)
   Genes: CVAR292_RS04145 or CVAR292_RS03770

49. anteisopentadecanoyl-CDPdiacylglycerolsn-glycerol-3-phosphate 3-phosphatidyltransferase, EC 2.7.8.5
   CDP-1,2-dianteisopentadecanoylglycerol (12-methyl-tetradecanoyl, anteiso-C15) + Glycerol 3-phosphate -> CMP + proton + Phosphatidylglycerophosphate (12-methyl-tetradecanoyl, anteiso-C15)  (cytosol)
   Genes: CVAR292_RS04145 or CVAR292_RS03770

50. isotetradecanoyl-CDPdiacylglycerolsn-glycerol-3-phosphate 3-phosphatidyltransferase, EC 2.7.8.5
   CDP-1,2-diisotetradecanoylglycerol (12-methyl-tridecanoyl, iso-C14) + Glycerol 3-phosphate -> CMP + proton + Phosphatidylglycerophosphate (12-methyltridecanoyl, iso-C14)  (cytosol)
   Genes: CVAR292_RS04145 or CVAR292_RS03770

51. isopentadecanoyl-CDPdiacylglycerolsn-glycerol-3-phosphate 3-phosphatidyltransferase, EC 2.7.8.5
   CDP-1,2-diisopentadecanoylglycerol (13-methyl-tetradecanoyl, iso-C15) + Glycerol 3-phosphate -> CMP + proton + Phosphatidylglycerophosphate (13-methyltetradecanoyl, iso-C15)  (cytosol)
   Genes: CVAR292_RS04145 or CVAR292_RS03770

52. isohexadecanoyl-CDPdiacylglycerolsn-glycerol-3-phosphate 3-phosphatidyltransferase, EC 2.7.8.5
   CDP-1,2-diisohexadecanoylglycerol (14-methyl-pentadecanoyl, iso-C16) + Glycerol 3-phosphate -> CMP + proton + Phosphatidylglycerophosphate (14-methylpentadecanoyl, iso-C16)  (cytosol)
   Genes: CVAR292_RS04145 or CVAR292_RS03770

53. Phosphatidylserine syntase (n-C18:0), EC 2.7.8.8
   CDP-1,2-dioctadecanoylglycerol + L-serine -> CMP + proton + phosphatidylserine (dioctadecanoyl, n-C18:0)  (cytosol)

54. Phosphatidylserine decarboxylase (n-C18:0), EC 4.1.1.65
   proton + phosphatidylserine (dioctadecanoyl, n-C18:0) -> Carbon dioxide + phosphatidylethanolamine (dioctadecanoyl, n-C18:0)  (cytosol)

55. anteisopentadecanoyl-1-acylglycerol-3-phosphate O-acyltransferase, EC 2.3.1.51
   1-anteisopentadecanoyl-sn-glycerol 3-phosphate (12-methyl-tetradecanoyl, anteiso-C15) + fa4coa,Anteiso-C15:0 CoA Anteisopentadecanoyl-CoA -> Coenzyme A + proton + 1,2-dianteisopentadecanoyl-sn-glycerol 3-phosphate (12-methyl-tetradecanoyl, anteiso-C15)  (cytosol)
   Genes: CVAR292_RS14020 or CVAR292_RS02835

56. anteisopentadecanoyl-phosphatidate cytidylyltransferase, EC 2.7.7.41
   CTP + proton + 1,2-dianteisopentadecanoyl-sn-glycerol 3-phosphate (12-methyl-tetradecanoyl, anteiso-C15) -> CDP-1,2-dianteisopentadecanoylglycerol (12-methyl-tetradecanoyl, anteiso-C15) + Diphosphate  (cytosol)
   Genes: CVAR292_RS11365

57. isotetradecanoyl-1-acylglycerol-3-phosphate O-acyltransferase, EC 2.3.1.51
   1-isotetradecanoyl-sn-glycerol 3-phosphate (12-methyl-tridecanoyl, iso-C14) + fa1coa,Iso-C14:0 CoA Isotetradecanoyl-CoA -> Coenzyme A + proton + 1,2-diisotetradecanoyl-sn-glycerol 3-phosphate (12-methyl-tridecanoyl, iso-C14)  (cytosol)
   Genes: CVAR292_RS02835 or CVAR292_RS14020

58. isotetradecanoyl-phosphatidate cytidylyltransferase, EC 2.7.7.41
   CTP + proton + 1,2-diisotetradecanoyl-sn-glycerol 3-phosphate (12-methyl-tridecanoyl, iso-C14) -> CDP-1,2-diisotetradecanoylglycerol (12-methyl-tridecanoyl, iso-C14) + Diphosphate  (cytosol)
   Genes: CVAR292_RS11365

59. isopentadecanoyl-1-acylglycerol-3-phosphate O-acyltransferase, EC 2.3.1.51
   1-isopentadecanoyl-sn-glycerol 3-phosphate (13-methyl-tetradecanoyl, iso-C15) + fa3coa,Iso-C15:0 CoA Isopentadecanoyl-CoA -> Coenzyme A + proton + 1,2-diisopentadecanoyl-sn-glycerol 3-phosphate (13-methyl-tetradecanoyl, iso-C15)  (cytosol)
   Genes: CVAR292_RS14020 or CVAR292_RS02835

60. isopentadecanoyl-phosphatidate cytidylyltransferase, EC 2.7.7.41
   CTP + proton + 1,2-diisopentadecanoyl-sn-glycerol 3-phosphate (13-methyl-tetradecanoyl, iso-C15) -> CDP-1,2-diisopentadecanoylglycerol (13-methyl-tetradecanoyl, iso-C15) + Diphosphate  (cytosol)
   Genes: CVAR292_RS11365

61. isohexadecanoyl-1-acylglycerol-3-phosphate O-acyltransferase, EC 2.3.1.51
   1-isohexadecanoyl-sn-glycerol 3-phosphate (14-methyl-pentadecanoyl, iso-C16) + fa6coa,Iso-C16:0 CoA Isohexadecanoyl-CoA -> Coenzyme A + proton + 1,2-diisohexadecanoyl-sn-glycerol 3-phosphate (14-methyl-pentadecanoyl, iso-C16)  (cytosol)
   Genes: CVAR292_RS02835 or CVAR292_RS14020

62. isohexadecanoyl-phosphatidate cytidylyltransferase, EC 2.7.7.41
   CTP + proton + 1,2-diisohexadecanoyl-sn-glycerol 3-phosphate (14-methyl-pentadecanoyl, iso-C16) -> CDP-1,2-diisohexadecanoylglycerol (14-methyl-pentadecanoyl, iso-C16) + Diphosphate  (cytosol)
   Genes: CVAR292_RS11365

63. 1-tetradecanoyl-sn-glycerol 3-phosphate O-acyltransferase (n-C12:0), EC 2.3.1.51
   1-acyl-sn-glycerol 3-phosphate(2-) + Dodecanoyl-ACP (n-C12:0ACP) -> acyl carrier protein + 1,2-didodecanoyl-sn-glycerol 3-phosphate  (cytosol)
   Genes: CVAR292_RS02835 or CVAR292_RS14020

64. CDP-diacylglycerol synthetase (n-C12:0), EC 2.7.7.41
   CTP + proton + 1,2-didodecanoyl-sn-glycerol 3-phosphate -> CDP-1,2-didodecanoylglycerol + Diphosphate  (cytosol)
   Genes: CVAR292_RS11365

65. 1-tetradecanoyl-sn-glycerol 3-phosphate O-acyltransferase (n-C14:0), EC 2.3.1.51
   1-tetradecanoyl-sn-glycerol 3-phosphate + Myristoyl-ACP (n-C14:0ACP) -> acyl carrier protein + 1,2-ditetradecanoyl-sn-glycerol 3-phosphate  (cytosol)
   Genes: CVAR292_RS14020 or CVAR292_RS02835

66. 1-tetradec-7-enoyl-sn-glycerol 3-phosphate O-acyltransferase (n-C14:1), EC 2.3.1.51
   1-tetradec-7-enoyl-sn-glycerol 3-phosphate + cis-tetradec-7-enoyl-[acyl-carrier protein] (n-C14:1) -> acyl carrier protein + 1,2-ditetradec-7-enoyl-sn-glycerol 3-phosphate  (cytosol)
   Genes: CVAR292_RS02835 or CVAR292_RS14020

67. CDP-diacylglycerol synthetase (n-C14:1), EC 2.7.7.41
   CTP + proton + 1,2-ditetradec-7-enoyl-sn-glycerol 3-phosphate -> CDP-1,2-ditetradec-7-enoylglycerol + Diphosphate  (cytosol)
   Genes: CVAR292_RS11365

68. 1-hexadecanoyl-sn-glycerol 3-phosphate O-acyltransferase (n-C16:0), EC 2.3.1.51
   1-hexadecanoyl-sn-glycerol 3-phosphate + Palmitoyl-ACP (n-C16:0ACP) -> acyl carrier protein + 1,2-dihexadecanoyl-sn-glycerol 3-phosphate  (cytosol)
   Genes: CVAR292_RS02835 or CVAR292_RS14020

69. 1-hexadec-7-enoyl-sn-glycerol 3-phosphate O-acyltransferase (n-C16:1), EC 2.3.1.51
   1-hexadec-9-enoyl-sn-glycerol 3-phosphate + cis-hexadec-9-enoyl-[acyl-carrier protein] (n-C16:1) -> acyl carrier protein + 1,2-dihexadec-9-enoyl-sn-glycerol 3-phosphate  (cytosol)
   Genes: CVAR292_RS02835 or CVAR292_RS14020

70. CDP-diacylglycerol synthetase (n-C16:1), EC 2.7.7.41
   CTP + proton + 1,2-dihexadec-9-enoyl-sn-glycerol 3-phosphate -> CDP-1,2-dihexadec-9-enoylglycerol + Diphosphate  (cytosol)
   Genes: CVAR292_RS11365

71. 1-octadecanoyl-sn-glycerol 3-phosphate O-acyltransferase (n-C18:0), EC 2.3.1.51
   1-octadecanoyl-sn-glycerol 3-phosphate + Octadecanoyl-ACP (n-C18:0ACP) -> acyl carrier protein + 1,2-dioctadecanoyl-sn-glycerol 3-phosphate  (cytosol)
   Genes: CVAR292_RS14020 or CVAR292_RS02835

72. 1-octadec-7-enoyl-sn-glycerol 3-phosphate O-acyltransferase (n-C18:1), EC 2.3.1.51
   1-octadec-11-enoyl-sn-glycerol 3-phosphate + cis-octadec-11-enoyl-[acyl-carrier protein] (n-C18:1) -> acyl carrier protein + 1,2-dioctadec-11-enoyl-sn-glycerol 3-phosphate  (cytosol)
   Genes: CVAR292_RS14020 or CVAR292_RS02835

73. CDP-diacylglycerol synthetase (n-C18:1), EC 2.7.7.41
   CTP + proton + 1,2-dioctadec-11-enoyl-sn-glycerol 3-phosphate -> CDP-1,2-dioctadec-11-enoylglycerol + Diphosphate  (cytosol)
   Genes: CVAR292_RS11365

74. diacylglycerol kinase (n-C18:0), EC 2.7.1.107
   1,2-Diacyl-sn-glycerol (dioctadecanoyl, n-C18:0) + ATP -> ADP + proton + 1,2-dioctadecanoyl-sn-glycerol 3-phosphate  (cytosol)

75. Glycerophosphodiester Phosphodiesterase (Glycerophosphocholine), EC 3.1.4.2, 3.1.4.46
   sn-Glycero-3-phosphocholine + Water -> Choline + Glycerol 3-phosphate + proton  (cytosol)
   Genes: CVAR292_RS09010 or CVAR292_RS14175 or CVAR292_RS05290

76. Lysophospholipase L1 (2-acylglycerophosphotidate, n-C12:0), EC 3.1.1.5
   1-acyl-sn-glycerol 3-phosphate(2-) + Water -> laurate + Glycerol 3-phosphate + proton  (cytosol)
   Genes: CVAR292_RS03630

77. Lysophospholipase L1 (2-acylglycerophosphotidate, n-C14:0), EC 3.1.1.5
   1-tetradecanoyl-sn-glycerol 3-phosphate + Water -> Glycerol 3-phosphate + proton + tetradecanoate (n-C14:0)  (cytosol)
   Genes: CVAR292_RS03630

78. Lysophospholipase L1 (2-acylglycerophosphotidate, n-C14:1), EC 3.1.1.5
   1-tetradec-7-enoyl-sn-glycerol 3-phosphate + Water -> Glycerol 3-phosphate + proton + tetradecenoate (n-C14:1)  (cytosol)
   Genes: CVAR292_RS03630

79. Lysophospholipase L1 (2-acylglycerophosphotidate, n-C16:0), EC 3.1.1.5
   1-hexadecanoyl-sn-glycerol 3-phosphate + Water -> Glycerol 3-phosphate + proton + Hexadecanoate (n-C16:0)  (cytosol)
   Genes: CVAR292_RS03630

80. Lysophospholipase L1 (2-acylglycerophosphotidate, n-C16:1), EC 3.1.1.5
   1-hexadec-9-enoyl-sn-glycerol 3-phosphate + Water -> Glycerol 3-phosphate + proton + Hexadecenoate (n-C16:1)  (cytosol)
   Genes: CVAR292_RS03630

81. Lysophospholipase L1 (2-acylglycerophosphotidate, n-C18:0), EC 3.1.1.5
   1-octadecanoyl-sn-glycerol 3-phosphate + Water -> Glycerol 3-phosphate + proton + octadecanoate (n-C18:0)  (cytosol)
   Genes: CVAR292_RS03630

82. Lysophospholipase L1 (2-acylglycerophosphotidate, n-C18:1), EC 3.1.1.5
   1-octadec-11-enoyl-sn-glycerol 3-phosphate + Water -> Glycerol 3-phosphate + proton + octadecenoate (n-C18:1)  (cytosol)
   Genes: CVAR292_RS03630

83. Lysophospholipase L1 (2-acylglycerophosphoethanolamine, n-C12:0), EC 3.1.1.5
   1-Acyl-sn-glycero-3-phosphoethanolamine (n-C12:0) + Water -> laurate + sn-Glycero-3-phosphoethanolamine + proton  (cytosol)
   Genes: CVAR292_RS03630

84. Glycerophosphodiester phosphodiesterase (Glycerophosphoethanolamine), EC 3.1.4.46
   sn-Glycero-3-phosphoethanolamine + Water -> Ethanolamine + Glycerol 3-phosphate + proton  (cytosol)
   Genes: CVAR292_RS05290 or CVAR292_RS14175 or CVAR292_RS09010

85. Lysophospholipase L1 (2-acylglycerophosphoethanolamine, n-C14:0), EC 3.1.1.5
   1-Acyl-sn-glycero-3-phosphoethanolamine (n-C14:0) + Water -> sn-Glycero-3-phosphoethanolamine + proton + tetradecanoate (n-C14:0)  (cytosol)
   Genes: CVAR292_RS03630

86. Lysophospholipase L1 (2-acylglycerophosphoethanolamine, n-C14:1), EC 3.1.1.5
   1-Acyl-sn-glycero-3-phosphoethanolamine (n-C14:1) + Water -> sn-Glycero-3-phosphoethanolamine + proton + tetradecenoate (n-C14:1)  (cytosol)
   Genes: CVAR292_RS03630

87. Lysophospholipase L1 (2-acylglycerophosphoethanolamine, n-C16:0), EC 3.1.1.5
   1-Acyl-sn-glycero-3-phosphoethanolamine (n-C16:0) + Water -> sn-Glycero-3-phosphoethanolamine + proton + Hexadecanoate (n-C16:0)  (cytosol)
   Genes: CVAR292_RS03630

88. Lysophospholipase L1 (2-acylglycerophosphoethanolamine, n-C16:1), EC 3.1.1.5
   1-Acyl-sn-glycero-3-phosphoethanolamine (n-C16:1) + Water -> sn-Glycero-3-phosphoethanolamine + proton + Hexadecenoate (n-C16:1)  (cytosol)
   Genes: CVAR292_RS03630

89. Lysophospholipase L1 (2-acylglycerophosphoethanolamine, n-C18:0), EC 3.1.1.5
   1-Acyl-sn-glycero-3-phosphoethanolamine (n-C18:0) + Water -> sn-Glycero-3-phosphoethanolamine + proton + octadecanoate (n-C18:0)  (cytosol)
   Genes: CVAR292_RS03630

90. Lysophospholipase L1 (2-acylglycerophosphoethanolamine, n-C18:1), EC 3.1.1.5
   1-Acyl-sn-glycero-3-phosphoethanolamine (n-C18:1) + Water -> sn-Glycero-3-phosphoethanolamine + proton + octadecenoate (n-C18:1)  (cytosol)
   Genes: CVAR292_RS03630

91. Lysophospholipase L1 (2-acylglycerophosphoglycerol, n-C12:0), EC 3.1.1.5
   1-Acyl-sn-glycero-3-phosphoglycerol (n-C12:0) + Water -> laurate + Glycerophosphoglycerol + proton  (cytosol)
   Genes: CVAR292_RS03630

92. Glycerophosphodiester phosphodiesterase (Glycerophosphoglycerol), EC 3.1.4.46
   Glycerophosphoglycerol + Water -> Glycerol 3-phosphate + Glycerol + proton  (cytosol)
   Genes: CVAR292_RS14175 or CVAR292_RS05290 or CVAR292_RS09010

93. Lysophospholipase L1 (2-acylglycerophosphoglycerol, n-C14:0), EC 3.1.1.5
   1-Acyl-sn-glycero-3-phosphoglycerol (n-C14:0) + Water -> Glycerophosphoglycerol + proton + tetradecanoate (n-C14:0)  (cytosol)
   Genes: CVAR292_RS03630

94. Lysophospholipase L1 (2-acylglycerophosphoglycerol, n-C14:1), EC 3.1.1.5
   1-Acyl-sn-glycero-3-phosphoglycerol (n-C14:1) + Water -> Glycerophosphoglycerol + proton + tetradecenoate (n-C14:1)  (cytosol)
   Genes: CVAR292_RS03630

95. Lysophospholipase L1 (2-acylglycerophosphoglycerol, n-C16:0), EC 3.1.1.5
   1-Acyl-sn-glycero-3-phosphoglycerol (n-C16:0) + Water -> Glycerophosphoglycerol + proton + Hexadecanoate (n-C16:0)  (cytosol)
   Genes: CVAR292_RS03630

96. Lysophospholipase L1 (2-acylglycerophosphoglycerol, n-C16:1), EC 3.1.1.5
   1-Acyl-sn-glycero-3-phosphoglycerol (n-C16:1) + Water -> Glycerophosphoglycerol + proton + Hexadecenoate (n-C16:1)  (cytosol)
   Genes: CVAR292_RS03630

97. Lysophospholipase L1 (2-acylglycerophosphoglycerol, n-C18:0), EC 3.1.1.5
   1-Acyl-sn-glycero-3-phosphoglycerol (n-C18:0) + Water -> Glycerophosphoglycerol + proton + octadecanoate (n-C18:0)  (cytosol)
   Genes: CVAR292_RS03630

98. Lysophospholipase L1 (2-acylglycerophosphoglycerol, n-C18:1), EC 3.1.1.5
   1-Acyl-sn-glycero-3-phosphoglycerol (n-C18:1) + Water -> Glycerophosphoglycerol + proton + octadecenoate (n-C18:1)  (cytosol)
   Genes: CVAR292_RS03630

99. Lysophospholipase L2 (2-acylglycerophosphotidate, n-C12:0), EC 3.1.1.5
   2-dodecanoyl-sn-glycerol 3-phosphate + Water -> laurate + Glycerol 3-phosphate + 2 proton  (cytosol)
   Genes: CVAR292_RS03630

100. Lysophospholipase L2 (2-acylglycerophosphotidate, n-C14:0), EC 3.1.1.5
   2-tetradecanoyl-sn-glycerol 3-phosphate + Water -> Glycerol 3-phosphate + 2 proton + tetradecanoate (n-C14:0)  (cytosol)
   Genes: CVAR292_RS03630

101. Lysophospholipase L2 (2-acylglycerophosphotidate, n-C14:1), EC 3.1.1.5
   2-tetradec-7-enoyl-sn-glycerol 3-phosphate + Water -> Glycerol 3-phosphate + 2 proton + tetradecenoate (n-C14:1)  (cytosol)
   Genes: CVAR292_RS03630

102. Lysophospholipase L2 (2-acylglycerophosphotidate, n-C16:0), EC 3.1.1.5
   2-hexadecanoyl-sn-glycerol 3-phosphate + Water -> Glycerol 3-phosphate + 2 proton + Hexadecanoate (n-C16:0)  (cytosol)
   Genes: CVAR292_RS03630

103. Lysophospholipase L2 (2-acylglycerophosphotidate, n-C16:1), EC 3.1.1.5
   2-hexadec-9-enoyl-sn-glycerol 3-phosphate + Water -> Glycerol 3-phosphate + 2 proton + Hexadecenoate (n-C16:1)  (cytosol)
   Genes: CVAR292_RS03630

104. Lysophospholipase L2 (2-acylglycerophosphotidate, n-C18:0), EC 3.1.1.5
   2-octadecanoyl-sn-glycerol 3-phosphate + Water -> Glycerol 3-phosphate + 2 proton + octadecanoate (n-C18:0)  (cytosol)
   Genes: CVAR292_RS03630

105. Lysophospholipase L2 (2-acylglycerophosphotidate, n-C18:1), EC 3.1.1.5
   2-octadec-11-enoyl-sn-glycerol 3-phosphate + Water -> Glycerol 3-phosphate + 2 proton + octadecenoate (n-C18:1)  (cytosol)
   Genes: CVAR292_RS03630

106. Lysophospholipase L2 (2-acylglycerophosphoethanolamine, n-C12:0), EC 3.1.1.5
   2-Acyl-sn-glycero-3-phosphoethanolamine (n-C12:0) + Water -> laurate + sn-Glycero-3-phosphoethanolamine + proton  (cytosol)
   Genes: CVAR292_RS03630

107. Lysophospholipase L2 (2-acylglycerophosphoethanolamine, n-C14:0), EC 3.1.1.5
   2-Acyl-sn-glycero-3-phosphoethanolamine (n-C14:0) + Water -> sn-Glycero-3-phosphoethanolamine + proton + tetradecanoate (n-C14:0)  (cytosol)
   Genes: CVAR292_RS03630

108. Lysophospholipase L2 (2-acylglycerophosphoethanolamine, n-C14:1), EC 3.1.1.5
   2-Acyl-sn-glycero-3-phosphoethanolamine (n-C14:1) + Water -> sn-Glycero-3-phosphoethanolamine + proton + tetradecenoate (n-C14:1)  (cytosol)
   Genes: CVAR292_RS03630

109. Lysophospholipase L2 (2-acylglycerophosphoethanolamine, n-C16:0), EC 3.1.1.5
   2-Acyl-sn-glycero-3-phosphoethanolamine (n-C16:0) + Water -> sn-Glycero-3-phosphoethanolamine + proton + Hexadecanoate (n-C16:0)  (cytosol)
   Genes: CVAR292_RS03630

110. Lysophospholipase L2 (2-acylglycerophosphoethanolamine, n-C16:1), EC 3.1.1.5
   2-Acyl-sn-glycero-3-phosphoethanolamine (n-C16:1) + Water -> sn-Glycero-3-phosphoethanolamine + proton + Hexadecenoate (n-C16:1)  (cytosol)
   Genes: CVAR292_RS03630

111. Lysophospholipase L2 (2-acylglycerophosphoethanolamine, n-C18:0), EC 3.1.1.5
   2-Acyl-sn-glycero-3-phosphoethanolamine (n-C18:0) + Water -> sn-Glycero-3-phosphoethanolamine + proton + octadecanoate (n-C18:0)  (cytosol)
   Genes: CVAR292_RS03630

112. Lysophospholipase L2 (2-acylglycerophosphoethanolamine, n-C18:1), EC 3.1.1.5
   2-Acyl-sn-glycero-3-phosphoethanolamine (n-C18:1) + Water -> sn-Glycero-3-phosphoethanolamine + proton + octadecenoate (n-C18:1)  (cytosol)
   Genes: CVAR292_RS03630

113. Lysophospholipase L2 (2-acylglycerophosphoglycerol, n-C12:0), EC 3.1.1.5
   2-Acyl-sn-glycero-3-phosphoglycerol (n-C12:0) + Water -> laurate + Glycerophosphoglycerol + proton  (cytosol)
   Genes: CVAR292_RS03630

114. Lysophospholipase L2 (2-acylglycerophosphoglycerol, n-C14:0), EC 3.1.1.5
   2-Acyl-sn-glycero-3-phosphoglycerol (n-C14:0) + Water -> Glycerophosphoglycerol + proton + tetradecanoate (n-C14:0)  (cytosol)
   Genes: CVAR292_RS03630

115. Lysophospholipase L2 (2-acylglycerophosphoglycerol, n-C14:1), EC 3.1.1.5
   2-Acyl-sn-glycero-3-phosphoglycerol (n-C14:1) + Water -> Glycerophosphoglycerol + proton + tetradecenoate (n-C14:1)  (cytosol)
   Genes: CVAR292_RS03630

116. Lysophospholipase L2 (2-acylglycerophosphoglycerol, n-C16:0), EC 3.1.1.5
   2-Acyl-sn-glycero-3-phosphoglycerol (n-C16:0) + Water -> Glycerophosphoglycerol + proton + Hexadecanoate (n-C16:0)  (cytosol)
   Genes: CVAR292_RS03630

117. Lysophospholipase L2 (2-acylglycerophosphoglycerol, n-C16:1), EC 3.1.1.5
   2-Acyl-sn-glycero-3-phosphoglycerol (n-C16:1) + Water -> Glycerophosphoglycerol + proton + Hexadecenoate (n-C16:1)  (cytosol)
   Genes: CVAR292_RS03630

118. Lysophospholipase L2 (2-acylglycerophosphoglycerol, n-C18:0), EC 3.1.1.5
   2-Acyl-sn-glycero-3-phosphoglycerol (n-C18:0) + Water -> Glycerophosphoglycerol + proton + octadecanoate (n-C18:0)  (cytosol)
   Genes: CVAR292_RS03630

119. Lysophospholipase L2 (2-acylglycerophosphoglycerol, n-C18:1), EC 3.1.1.5
   2-Acyl-sn-glycero-3-phosphoglycerol (n-C18:1) + Water -> Glycerophosphoglycerol + proton + octadecenoate (n-C18:1)  (cytosol)
   Genes: CVAR292_RS03630

Subsystem: Glycerophospholipid metabolism